Cysteine Metabolism in an organism or community that the file does not name
Subsystem of Complete_Halomonas (EnuhBlaise/Halomonas-elongata-Genome-Scale-Model), a genome-scale metabolic model of an organism or community that the file does not name. It holds 13 reactions and 20 genes.
The model file names no subsystems; reactions are grouped by the subsystem or pathway that their identifiers have in BiGG, VMH, KEGG or MetaCyc, so a group may be only a fragment of its pathway.

1. Alanyl aminopeptidase (cys-gly) (AMPTASECG), EC 3.4.13.18
   Cys-Gly + H2O -> L-Cysteine + Glycine  (cytosol)
   Genes: fig_6666666_879901_peg_1412 or fig_6666666_879901_peg_2830 or fig_6666666_879901_peg_3317 or fig_6666666_879901_peg_458

2. Cysteine Desulfhydrase (CYSDS), EC 4.4.1.8
   L-Cysteine + H2O -> Hydrogen sulfide + Ammonium + Pyruvate  (cytosol)
   Genes: fig_6666666_879901_peg_2897

3. Cysteine synthase (CYSS), EC 2.5.1.65
   O-Acetyl-L-serine + Hydrogen sulfide -> Acetate + L-Cysteine + H+  (cytosol)
   Genes: fig_6666666_879901_peg_2445

4. Cysteine desulfurase (CYSDSF)
   L-Cysteine -> L-Alanine + Sulfur  (cytosol)
   Genes: fig_6666666_879901_peg_1412

5. Sulfate adenyltransferase (SADT2), EC 2.7.7.4
   ATP + GTP + H2O + Sulfate -> Adenosine 5'-phosphosulfate + GDP + Phosphate + Diphosphate  (cytosol)
   Genes: fig_6666666_879901_peg_1590 or fig_6666666_879901_peg_639 or (fig_6666666_879901_peg_1590 and fig_6666666_879901_peg_1592)

6. Adenylyl-sulfate kinase (ADSK), EC 2.7.1.25
   Adenosine 5'-phosphosulfate + ATP -> ADP + H+ + 3'-Phosphoadenylyl sulfate  (cytosol)
   Genes: fig_6666666_879901_peg_1702

7. Phosphoadenylyl-sulfate reductase (thioredoxin) (PAPSR), EC 1.8.4.8
   3'-Phosphoadenylyl sulfate + Reduced thioredoxin -> 2 H+ + Adenosine 3',5'-bisphosphate + Sulfite + Oxidized thioredoxin  (cytosol)
   Genes: fig_6666666_879901_peg_2923 or fig_6666666_879901_peg_2925 or (fig_6666666_879901_peg_1480 and fig_6666666_879901_peg_2923) or (fig_6666666_879901_peg_2923 and fig_6666666_879901_peg_2925)

8. 3',5'-bisphosphate nucleotidase (BPNT), EC 3.1.3.7
   H2O + Adenosine 3',5'-bisphosphate -> AMP + Phosphate  (cytosol)
   Genes: fig_6666666_879901_peg_3870

9. Sulfite reductase  NADPH2 (SULR), EC 1.8.1.2
   5 H+ + 3 Nicotinamide adenine dinucleotide phosphate - reduced + Sulfite -> 3 H2O + Hydrogen sulfide + 3 Nicotinamide adenine dinucleotide phosphate  (cytosol)
   Genes: fig_6666666_879901_peg_299

10. Phosphoadenylyl-sulfate reductase (glutaredoxin) (PAPSR2), EC 1.8.4.8
   Glutaredoxin (reduced) + 3'-Phosphoadenylyl sulfate -> Glutaredoxin (oxidized) + 2 H+ + Adenosine 3',5'-bisphosphate + Sulfite  (cytosol)
   Genes: fig_6666666_879901_peg_1107 or fig_6666666_879901_peg_2886 or fig_6666666_879901_peg_2923 or (fig_6666666_879901_peg_1107 and fig_6666666_879901_peg_2923) or (fig_6666666_879901_peg_2886 and fig_6666666_879901_peg_2923)

11. Serine O-acetyltransferase (SERAT), EC 2.3.1.30
   Acetyl-CoA + L-Serine <-> O-Acetyl-L-serine + Coenzyme A  (cytosol)
   Genes: fig_6666666_879901_peg_1410 or fig_6666666_879901_peg_3795

12. O-acetyl-L-serine sulfhydrylase (SLCYSS), EC 2.5.1.47
   O-Acetyl-L-serine + Thiosulfate -> Acetate + S-Sulfo-L-cysteine  (cytosol)
   Genes: fig_6666666_879901_peg_2445 or fig_6666666_879901_peg_4020

13. S-sulfo-L-cysteine sulfite lyase (SCYSSL)
   2 Reduced glutathione + S-Sulfo-L-cysteine -> L-Cysteine + Oxidized glutathione + H+ + Sulfite  (cytosol)

Genes: fig_6666666_879901_peg_1702, fig_6666666_879901_peg_1412, fig_6666666_879901_peg_2830, fig_6666666_879901_peg_3317, fig_6666666_879901_peg_458, fig_6666666_879901_peg_3870, fig_6666666_879901_peg_2897, fig_6666666_879901_peg_2445, fig_6666666_879901_peg_2923, fig_6666666_879901_peg_2925, fig_6666666_879901_peg_1480, fig_6666666_879901_peg_1107, fig_6666666_879901_peg_2886, fig_6666666_879901_peg_1590, fig_6666666_879901_peg_639, fig_6666666_879901_peg_1592, fig_6666666_879901_peg_1410, fig_6666666_879901_peg_3795, fig_6666666_879901_peg_4020, fig_6666666_879901_peg_299